iEhel (maureencarey/paradigm): Transport, Inner Membrane
Organism: an organism or community that the file does not name
44 reactions.
The model file names no subsystems; reactions are grouped by the subsystem or pathway that their identifiers have in BiGG, VMH, KEGG or MetaCyc, so a group may be only a fragment of its pathway.

reaction | equation | compartment | EC | gene rule | PMID
Nitrate transport via ABC system (periplasm) | ATP [cytoplasm] + H2O [cytoplasm] + Nitrate [extracellular] -> ADP [cytoplasm] + H+ [cytoplasm] + Nitrate [cytoplasm] + Phosphate [cytoplasm] | several | 3.6.3.26 | - | -
Chromate transport via ABC system (periplasm) | ATP [cytoplasm] + Chromate [extracellular] + H2O [cytoplasm] -> ADP [cytoplasm] + Chromate [cytoplasm] + H+ [cytoplasm] + Phosphate [cytoplasm] | several | - | - | -
Iron (III) transport via ABC system (GTP) (periplasm) | Iron (Fe3+) [extracellular] + GTP [cytoplasm] + H2O [cytoplasm] -> Iron (Fe3+) [cytoplasm] + GDP [cytoplasm] + H+ [cytoplasm] + Phosphate [cytoplasm] | several | - | - | -
Phosphatidate transport via ABC system (n-C12:0, periplasm) | ATP [cytoplasm] + H2O [cytoplasm] + 1,2-didodecanoyl-sn-glycerol 3-phosphate [cytoplasm] -> ADP [cytoplasm] + H+ [cytoplasm] + 1,2-didodecanoyl-sn-glycerol 3-phosphate [extracellular] + Phosphate [cytoplasm] | several | - | - | -
Phosphatidate transport via ABC system (n-C18:0, periplasm) | ATP [cytoplasm] + H2O [cytoplasm] + 1,2-dioctadecanoyl-sn-glycerol 3-phosphate [cytoplasm] -> ADP [cytoplasm] + H+ [cytoplasm] + 1,2-dioctadecanoyl-sn-glycerol 3-phosphate [extracellular] + Phosphate [cytoplasm] | several | - | - | -
Phosphatidate transport via ABC system (n-C18:1, periplasm) | ATP [cytoplasm] + H2O [cytoplasm] + 1,2-dioctadec-11-enoyl-sn-glycerol 3-phosphate [cytoplasm] -> ADP [cytoplasm] + H+ [cytoplasm] + 1,2-dioctadec-11-enoyl-sn-glycerol 3-phosphate [extracellular] + Phosphate [cytoplasm] | several | - | - | -
Phosphatidylserine transport via ABC system (n-C18:1, periplasm) | ATP [cytoplasm] + H2O [cytoplasm] + Phosphatidylserine (dioctadec-11-enoyl, n-C18:1) [cytoplasm] -> ADP [cytoplasm] + H+ [cytoplasm] + Phosphate [cytoplasm] + Phosphatidylserine (dioctadec-11-enoyl, n-C18:1) [extracellular] | several | - | - | -
Phosphatidylethanolamine transport via ABC system (n-C12:0, periplasm) | ATP [cytoplasm] + H2O [cytoplasm] + Phosphatidylethanolamine (didodecanoyl, n-C12:0) [cytoplasm] -> ADP [cytoplasm] + H+ [cytoplasm] + Phosphatidylethanolamine (didodecanoyl, n-C12:0) [extracellular] + Phosphate [cytoplasm] | several | - | - | -
Phosphatidylethanolamine transport via ABC system (n-C18:0, periplasm) | ATP [cytoplasm] + H2O [cytoplasm] + Phosphatidylethanolamine (dioctadecanoyl, n-C18:0) [cytoplasm] -> ADP [cytoplasm] + H+ [cytoplasm] + Phosphatidylethanolamine (dioctadecanoyl, n-C18:0) [extracellular] + Phosphate [cytoplasm] | several | - | - | -
Phosphatidylethanolamine transport via ABC system (n-C18:1, periplasm) | ATP [cytoplasm] + H2O [cytoplasm] + Phosphatidylethanolamine (dioctadec-11-enoyl, n-C18:1) [cytoplasm] -> ADP [cytoplasm] + H+ [cytoplasm] + Phosphatidylethanolamine (dioctadec-11-enoyl, n-C18:1) [extracellular] + Phosphate [cytoplasm] | several | - | - | -
Phosphatidylglycerol transport via ABC system (n-C14:1, periplasm) | ATP [cytoplasm] + H2O [cytoplasm] + Phosphatidylglycerol (ditetradec-7-enoyl, n-C14:1) [cytoplasm] -> ADP [cytoplasm] + H+ [cytoplasm] + Phosphatidylglycerol (ditetradec-7-enoyl, n-C14:1) [extracellular] + Phosphate [cytoplasm] | several | - | - | -
Phosphatidylglycerol transport via ABC system (n-C18:0, periplasm) | ATP [cytoplasm] + H2O [cytoplasm] + Phosphatidylglycerol (dioctadecanoyl, n-C18:0) [cytoplasm] -> ADP [cytoplasm] + H+ [cytoplasm] + Phosphatidylglycerol (dioctadecanoyl, n-C18:0) [extracellular] + Phosphate [cytoplasm] | several | - | - | -
Phosphatidylglycerophosphate transport via ABC system (n-C14:0, periplasm) | ATP [cytoplasm] + H2O [cytoplasm] + Phosphatidylglycerophosphate (ditetradecanoyl, n-C14:0) [cytoplasm] -> ADP [cytoplasm] + H+ [cytoplasm] + Phosphatidylglycerophosphate (ditetradecanoyl, n-C14:0) [extracellular] + Phosphate [cytoplasm] | several | - | - | -
Phosphatidylserine transport via ABC system (n-C14:0, periplasm) | ATP [cytoplasm] + H2O [cytoplasm] + Phosphatidylserine (ditetradecanoyl, n-C14:0) [cytoplasm] -> ADP [cytoplasm] + H+ [cytoplasm] + Phosphate [cytoplasm] + Phosphatidylserine (ditetradecanoyl, n-C14:0) [extracellular] | several | - | - | -
Phosphatidylserine transport via ABC system (n-C18:0, periplasm) | ATP [cytoplasm] + H2O [cytoplasm] + Phosphatidylserine (dioctadecanoyl, n-C18:0) [cytoplasm] -> ADP [cytoplasm] + H+ [cytoplasm] + Phosphate [cytoplasm] + Phosphatidylserine (dioctadecanoyl, n-C18:0) [extracellular] | several | - | - | -
Sulfite transport via ABC system (periplasm) | ATP [cytoplasm] + H2O [cytoplasm] + Sulfite [extracellular] -> ADP [cytoplasm] + H+ [cytoplasm] + Phosphate [cytoplasm] + Sulfite [cytoplasm] | several | - | - | -
Phosphatidate transport via ABC system (n-C14:1, periplasm) | ATP [cytoplasm] + H2O [cytoplasm] + 1,2-ditetradec-7-enoyl-sn-glycerol 3-phosphate [cytoplasm] -> ADP [cytoplasm] + H+ [cytoplasm] + 1,2-ditetradec-7-enoyl-sn-glycerol 3-phosphate [extracellular] + Phosphate [cytoplasm] | several | - | - | -
Phosphatidylethanolamine transport via ABC system (n-C14:0, periplasm) | ATP [cytoplasm] + H2O [cytoplasm] + Phosphatidylethanolamine (ditetradecanoyl, n-C14:0) [cytoplasm] -> ADP [cytoplasm] + H+ [cytoplasm] + Phosphatidylethanolamine (ditetradecanoyl, n-C14:0) [extracellular] + Phosphate [cytoplasm] | several | - | - | -
Phosphatidylethanolamine transport via ABC system (n-C16:0, periplasm) | ATP [cytoplasm] + H2O [cytoplasm] + Phosphatidylethanolamine (dihexadecanoyl, n-C16:0) [cytoplasm] -> ADP [cytoplasm] + H+ [cytoplasm] + Phosphatidylethanolamine (dihexadecanoyl, n-C16:0) [extracellular] + Phosphate [cytoplasm] | several | - | - | -
Phosphatidylglycerol transport via ABC system (n-C16:0, periplasm) | ATP [cytoplasm] + H2O [cytoplasm] + Phosphatidylglycerol (dihexadecanoyl, n-C16:0) [cytoplasm] -> ADP [cytoplasm] + H+ [cytoplasm] + Phosphatidylglycerol (dihexadecanoyl, n-C16:0) [extracellular] + Phosphate [cytoplasm] | several | - | - | -
Phosphatidylethanolamine transport via ABC system (n-C16:1, periplasm) | ATP [cytoplasm] + H2O [cytoplasm] + Phosphatidylethanolamine (dihexadec-9enoyl, n-C16:1) [cytoplasm] -> ADP [cytoplasm] + H+ [cytoplasm] + Phosphatidylethanolamine (dihexadec-9enoyl, n-C16:1) [extracellular] + Phosphate [cytoplasm] | several | - | - | -
Phosphatidylglycerophosphate transport via ABC system (n-C12:0, periplasm) | ATP [cytoplasm] + H2O [cytoplasm] + Phosphatidylglycerophosphate (didodecanoyl, n-C12:0) [cytoplasm] -> ADP [cytoplasm] + H+ [cytoplasm] + Phosphatidylglycerophosphate (didodecanoyl, n-C12:0) [extracellular] + Phosphate [cytoplasm] | several | - | - | -
Phosphatidylglycerol transport via ABC system (n-C12:0, periplasm) | ATP [cytoplasm] + H2O [cytoplasm] + Phosphatidylglycerol (didodecanoyl, n-C12:0) [cytoplasm] -> ADP [cytoplasm] + H+ [cytoplasm] + Phosphatidylglycerol (didodecanoyl, n-C12:0) [extracellular] + Phosphate [cytoplasm] | several | - | - | -
Phosphatidylglycerophosphate transport via ABC system (n-C14:1, periplasm) | ATP [cytoplasm] + H2O [cytoplasm] + Phosphatidylglycerophosphate (ditetradec-7-enoyl, n-C14:1) [cytoplasm] -> ADP [cytoplasm] + H+ [cytoplasm] + Phosphatidylglycerophosphate (ditetradec-7-enoyl, n-C14:1) [extracellular] + Phosphate [cytoplasm] | several | - | - | -
Phosphatidylglycerol transport via ABC system (n-C14:0, periplasm) | ATP [cytoplasm] + H2O [cytoplasm] + Phosphatidylglycerol (ditetradecanoyl, n-C14:0) [cytoplasm] -> ADP [cytoplasm] + H+ [cytoplasm] + Phosphatidylglycerol (ditetradecanoyl, n-C14:0) [extracellular] + Phosphate [cytoplasm] | several | - | - | -
Phosphatidylglycerol transport via ABC system (n-C18:1, periplasm) | ATP [cytoplasm] + H2O [cytoplasm] + Phosphatidylglycerol (dioctadec-11-enoyl, n-C18:1) [cytoplasm] -> ADP [cytoplasm] + H+ [cytoplasm] + Phosphatidylglycerol (dioctadec-11-enoyl, n-C18:1) [extracellular] + Phosphate [cytoplasm] | several | - | - | -
Sulfoacetate transport via ABC system (periplasm) | ATP [cytoplasm] + H2O [cytoplasm] + Sulfoacetate [extracellular] -> ADP [cytoplasm] + H+ [cytoplasm] + Phosphate [cytoplasm] + Sulfoacetate [cytoplasm] | several | - | - | -
Phosphatidylglycerophosphate transport via ABC system (n-C16:1, periplasm) | ATP [cytoplasm] + H2O [cytoplasm] + Phosphatidylglycerophosphate (dihexadec-9-enoyl, n-C16:1) [cytoplasm] -> ADP [cytoplasm] + H+ [cytoplasm] + Phosphatidylglycerophosphate (dihexadec-9-enoyl, n-C16:1) [extracellular] + Phosphate [cytoplasm] | several | - | - | -
Phosphatidylglycerophosphate transport via ABC system (n-C18:0, periplasm) | ATP [cytoplasm] + H2O [cytoplasm] + Phosphatidylglycerophosphate (dioctadecanoyl, n-C18:0) [cytoplasm] -> ADP [cytoplasm] + H+ [cytoplasm] + Phosphatidylglycerophosphate (dioctadecanoyl, n-C18:0) [extracellular] + Phosphate [cytoplasm] | several | - | - | -
Butanesulfonate transport via ABC system (periplasm) | ATP [cytoplasm] + Butanesulfonate [extracellular] + H2O [cytoplasm] -> ADP [cytoplasm] + Butanesulfonate [cytoplasm] + H+ [cytoplasm] + Phosphate [cytoplasm] | several | - | - | -
KDO(2)-lipid IV A transport via ABC system (periplasm) | ATP [cytoplasm] + H2O [cytoplasm] + KDO(2)-lipid IV(A) [cytoplasm] -> ADP [cytoplasm] + H+ [cytoplasm] + KDO(2)-lipid IV(A) [extracellular] + Phosphate [cytoplasm] | several | - | - | -
Phosphatidate transport via ABC system (n-C16:1, periplasm) | ATP [cytoplasm] + H2O [cytoplasm] + 1,2-dihexadec-9-enoyl-sn-glycerol 3-phosphate [cytoplasm] -> ADP [cytoplasm] + H+ [cytoplasm] + 1,2-dihexadec-9-enoyl-sn-glycerol 3-phosphate [extracellular] + Phosphate [cytoplasm] | several | - | - | -
Phosphatidylethanolamine transport via ABC system (n-C14:1, periplasm) | ATP [cytoplasm] + H2O [cytoplasm] + Phosphatidylethanolamine (ditetradec-7-enoyl, n-C14:1) [cytoplasm] -> ADP [cytoplasm] + H+ [cytoplasm] + Phosphatidylethanolamine (ditetradec-7-enoyl, n-C14:1) [extracellular] + Phosphate [cytoplasm] | several | - | - | -
Phosphatidylglycerol transport via ABC system (n-C16:1, periplasm) | ATP [cytoplasm] + H2O [cytoplasm] + Phosphatidylglycerol (dihexadec-9-enoyl, n-C16:1) [cytoplasm] -> ADP [cytoplasm] + H+ [cytoplasm] + Phosphatidylglycerol (dihexadec-9-enoyl, n-C16:1) [extracellular] + Phosphate [cytoplasm] | several | - | - | -
Phosphatidylglycerophosphate transport via ABC system (n-C16:0, periplasm) | ATP [cytoplasm] + H2O [cytoplasm] + Phosphatidylglycerophosphate (dihexadecanoyl, n-C16:0) [cytoplasm] -> ADP [cytoplasm] + H+ [cytoplasm] + Phosphatidylglycerophosphate (dihexadecanoyl, n-C16:0) [extracellular] + Phosphate [cytoplasm] | several | - | - | -
Phosphatidylglycerophosphate transport via ABC system (n-C18:1, periplasm) | ATP [cytoplasm] + H2O [cytoplasm] + Phosphatidylglycerophosphate (dioctadec-11-enoyl, n-C18:1) [cytoplasm] -> ADP [cytoplasm] + H+ [cytoplasm] + Phosphatidylglycerophosphate (dioctadec-11-enoyl, n-C18:1) [extracellular] + Phosphate [cytoplasm] | several | - | - | -
Ethanesulfonate transport via ABC system (periplasm) | ATP [cytoplasm] + Ethanesulfonate [extracellular] + H2O [cytoplasm] -> ADP [cytoplasm] + Ethanesulfonate [cytoplasm] + H+ [cytoplasm] + Phosphate [cytoplasm] | several | - | - | -
Isethionate transport via ABC system (periplasm) | ATP [cytoplasm] + H2O [cytoplasm] + Isethionic acid [extracellular] -> ADP [cytoplasm] + H+ [cytoplasm] + Isethionic acid [cytoplasm] + Phosphate [cytoplasm] | several | - | - | -
Phosphatidylserine transport via ABC system (n-C12:0, periplasm) | ATP [cytoplasm] + H2O [cytoplasm] + Phosphatidylserine (didodecanoyl, n-C12:0) [cytoplasm] -> ADP [cytoplasm] + H+ [cytoplasm] + Phosphate [cytoplasm] + Phosphatidylserine (didodecanoyl, n-C12:0) [extracellular] | several | - | - | -
Phosphatidylserine transport via ABC system (n-C16:0, periplasm) | ATP [cytoplasm] + H2O [cytoplasm] + Phosphatidylserine (dihexadecanoyl, n-C16:0) [cytoplasm] -> ADP [cytoplasm] + H+ [cytoplasm] + Phosphate [cytoplasm] + Phosphatidylserine (dihexadecanoyl, n-C16:0) [extracellular] | several | - | - | -
Phosphatidate transport via ABC system (n-C14:0, periplasm) | ATP [cytoplasm] + H2O [cytoplasm] + 1,2-ditetradecanoyl-sn-glycerol 3-phosphate [cytoplasm] -> ADP [cytoplasm] + H+ [cytoplasm] + 1,2-ditetradecanoyl-sn-glycerol 3-phosphate [extracellular] + Phosphate [cytoplasm] | several | - | - | -
Phosphatidate transport via ABC system (n-C16:0, periplasm) | ATP [cytoplasm] + H2O [cytoplasm] + 1,2-dihexadecanoyl-sn-glycerol 3-phosphate [cytoplasm] -> ADP [cytoplasm] + H+ [cytoplasm] + 1,2-dihexadecanoyl-sn-glycerol 3-phosphate [extracellular] + Phosphate [cytoplasm] | several | - | - | -
Phosphatidylserine transport via ABC system (n-C14:1, periplasm) | ATP [cytoplasm] + H2O [cytoplasm] + Phosphatidylserine (ditetradec-7-enoyl, n-C14:1) [cytoplasm] -> ADP [cytoplasm] + H+ [cytoplasm] + Phosphate [cytoplasm] + Phosphatidylserine (ditetradec-7-enoyl, n-C14:1) [extracellular] | several | - | - | -
Phosphatidylserine transport via ABC system (n-C16:1, periplasm) | ATP [cytoplasm] + H2O [cytoplasm] + Phosphatidylserine (dihexadec-9-enoyl, n-C16:1) [cytoplasm] -> ADP [cytoplasm] + H+ [cytoplasm] + Phosphate [cytoplasm] + Phosphatidylserine (dihexadec-9-enoyl, n-C16:1) [extracellular] | several | - | - | -